1694.0 (lanl/friendlyNets): Glycine, serine and threonine metabolism
Organism: Bifidobacterium pseudolongum
20 reactions and 21 genes.
The model file names no subsystems; reactions are grouped by the subsystem or pathway that their identifiers have in BiGG, VMH, KEGG or MetaCyc, so a group may be only a fragment of its pathway.

reaction | equation | compartment | EC | gene rule | PMID
rxn00337_c0: ATP:L-aspartate 4-phosphotransferase | ATP + L-Aspartate <-> 4-Phospho-L-aspartate + ADP | cytosol | 2.7.2.4 | WP_022858111.1 or WP_022858112.1 | -
rxn01643_c0: L-Aspartate-4-semialdehyde:NADP+ oxidoreductase (phosphorylating) | NADPH + H+ + 4-Phospho-L-aspartate -> NADP + Phosphate + L-Aspartate4-semialdehyde | cytosol | 1.2.1.11 | WP_129916650.1 | -
rxn01301_c0: L-Homoserine:NAD+ oxidoreductase | L-Homoserine + NAD <-> NADH + H+ + L-Aspartate4-semialdehyde | cytosol | 1.1.1.3 | WP_101429739.1 | -
rxn01302_c0: L-Homoserine:NADP+ oxidoreductase | NADP + L-Homoserine <-> NADPH + H+ + L-Aspartate4-semialdehyde | cytosol | 1.1.1.3 | WP_101429739.1 | -
rxn01102_c0: ATP:(R)-glycerate 3-phosphotransferase | Glycerate + ATP -> 3-Phosphoglycerate + ADP + H+ | cytosol | 2.7.1.31 | WP_241938512.1 | -
rxn01101_c0: 3-Phospho-D-glycerate:NAD+ 2-oxidoreductase | NAD + 3-Phosphoglycerate <-> 3-Phosphonooxypyruvate + NADH + H+ | cytosol | 1.1.1.95 | WP_253611178.1 or WP_022858024.1 | -
rxn02914_c0: 3-Phosphoserine:2-oxoglutarate aminotransferase | 2-Oxoglutarate + phosphoserine <-> L-Glutamate + 3-Phosphonooxypyruvate | cytosol | 2.6.1.52 | WP_118238770.1 | -
rxn01300_c0: ATP:L-homoserine O-phosphotransferase | ATP + L-Homoserine -> O-Phospho-L-homoserine + ADP + H+ | cytosol | 2.7.1.39 | WP_253611130.1 or WP_253611471.1 | -
rxn01069_c0: O-phospho-L-homoserine phosphate-lyase (adding water;L-threonine-forming) | H2O + O-Phospho-L-homoserine -> Phosphate + L-Threonine | cytosol | 4.2.3.1, 4.2.99.2 | WP_120358992.1 | -
rxn00737_c0: L-threonine ammonia-lyase (2-oxobutanoate-forming) | L-Threonine -> 2-Oxobutyrate + NH3 | cytosol | 4.3.1.19 | WP_095508238.1 | -
rxn00541_c0: L-threonine acetaldehyde-lyase (glycine-forming) | L-Threonine <-> Glycine + Acetaldehyde | cytosol | 4.1.2.5 | WP_253611065.1 | -
rxn04142_c0: L-Allothreonine acetaldehyde-lyase | L-Allothreonine <-> Glycine + Acetaldehyde | cytosol | 4.1.2.48, 4.1.2.49, 4.1.2.5 | WP_253611065.1 | -
rxn00599_c0: Succinyl-CoA:glycine C-succinyl-transferase(decarboxylating) | Glycine + H+ + Succinyl-CoA -> CoA + CO2 + 5-Aminolevulinate | cytosol | 2.3.1.37 | - | -
rxn00420_c0: O-phospho-L-serine phosphohydrolase | phosphoserine + H2O -> Phosphate + L-Serine | cytosol | 3.1.3.3 | WP_129859221.1 | -
rxn00165_c0: L-serine ammonia-lyase | L-Serine -> NH3 + Pyruvate | cytosol | 4.2.1.13, 4.3.1.17, 4.3.1.19 | WP_095508238.1 or (WP_095508335.1 and WP_095508335.1) | -
rxn01964_c0: L-serine hydro-lyase [adding 1-C-(indol-3-yl)glycerol 3-phosphate; L-tryptophan and glyceraldehyde-3-phosphate-forming] | L-Serine + Indoleglycerol phosphate -> H2O + L-Tryptophan + Glyceraldehyde3-phosphate | cytosol | 4.2.1.20 | WP_118239230.1 and WP_051591914.1 | -
rxn15167_c0: L-serine hydro-lyase (adding homocysteine; L-cystathionine-forming) | L-Serine + Homocysteine <-> (2R)-2-azaniumyl-4-{[(2R)-2-azaniumyl-2-carboxylatoethyl]sulfanyl}butanoate + H2O | cytosol | 4.2.1.22 | WP_253611093.1 | -
rxn06600_c0: S-aminomethyldihydrolipoylprotein:(6S)-tetrahydrofolate aminomethyltransferase (ammonia-forming) | S-Aminomethyldihydrolipoylprotein + Tetrahydrofolate -> NH3 + 5-10-Methylenetetrahydrofolate + Dihydrolipolprotein | cytosol | 2.1.2.10 | WP_253611505.1 | -
rxn06493_c0: dihydrolipoylprotein:NAD+ oxidoreductase | Dihydrolipolprotein + NAD <-> Lipoylprotein + NADH + H+ | cytosol | 1.8.1.4 | WP_253611608.1 | -
rxn00742_c0: L-cystathionine cysteine-lyase (deaminating; 2-oxobutanoate-forming) | H2O + Cystathionine -> NH3 + L-Cysteine + 2-Oxobutyrate | cytosol | 4.4.1.1 | WP_253611092.1 | -